Path2Models BMID000000140690: Tyrosine metabolism
Organism: Planctomyces limnophilus (strain ATCC 43296 / DSM 3776 / IFAM 1008 / 290)
13 reactions and 6 genes.
The model assigns no subsystems; reactions are grouped by the KEGG pathway of their KEGG reaction, so a group may be only a fragment of its pathway. Arrows are two-way because the pipeline did not curate directions.

reaction | equation | compartment | EC | gene rule | PMID
L-Normetanephrine:oxygen oxidoreductase (deaminating) (copper-containing) | H2O + dioxygen + L-Normetanephrine ⇌ NH4(+) + 3-methoxy-4-hydroxyphenylglycolaldehyde + hydrogen peroxide | intracellular | 1.4.3.4 | Plim_2381 | -
L-Metanephrine:oxygen oxidoreductase (deaminating) (flavin-containing) | H(+) + H2O + dioxygen + Metanephrine ⇌ H(+) + 3-methoxy-4-hydroxyphenylglycolaldehyde + hydrogen peroxide + methylammonium | intracellular | 1.4.3.4 | Plim_2381 | -
4-[(1R)-1-Hydroxy-2-(methylamino)ethyl]-1,2-benzenediol:oxygen oxidoreductase(deaminating)(flavin-containing) | H2O + R-adrenaline + dioxygen ⇌ 3,4-dihydroxymandelaldehyde + hydrogen peroxide + methylammonium | intracellular | 1.4.3.4 | Plim_2381 | -
4-[(1R)-2-Amino-1-hydroxyethyl]-1,2-benzenediol:oxygen oxidoreductase(deaminating)(flavin-containing) | H(+) + H2O + dioxygen + noradrenaline ⇌ H(+) + NH4(+) + 3,4-dihydroxymandelaldehyde + hydrogen peroxide | intracellular | 1.4.3.4 | Plim_2381 | -
3,4-dihydroxyphenylethyleneglycol:NAD+ oxidoreductase | 3,4-dihydroxyphenylethyleneglycol + NAD(+) ⇌ H(+) + NADH(2-) + 3,4-dihydroxymandelaldehyde | intracellular | 1.1.1.1 | Plim_2942 | -
4-(2-Aminoethyl)-1,2-benzenediol:oxygen oxidoreductase(deaminating)(flavin-containing) | H2O + dopamine + dioxygen ⇌ 3,4-dihydroxyphenylacetaldehyde + NH4(+) + hydrogen peroxide | intracellular | 1.4.3.21, 1.4.3.4, 1.4.3.6, 1.4.9.2 | Plim_2381 | -
3-Methoxytyramine:oxygen oxidoreductase (deaminating) (copper-containing) | H2O + 3-methoxytyramine + dioxygen ⇌ NH4(+) + hydrogen peroxide + (4-hydroxy-3-methoxyphenyl)acetaldehyde | intracellular | 1.4.3.4 | Plim_2381 | -
Tyramine:oxygen oxidoreductase(deaminating)(flavin-containing) | H2O + dioxygen + tyramine ⇌ NH4(+) + hydrogen peroxide + (4-hydroxyphenyl)acetaldehyde | intracellular | 1.4.3.21, 1.4.3.22, 1.4.3.4, 1.4.3.6, 1.4.9.2 | Plim_2381 | -
L-Tyrosine:oxygen oxidoreductase (deaminating) | H(+) + H2O + dioxygen + L-tyrosine zwitterion ⇌ H(+) + NH4(+) + 3-(4-hydroxyphenyl)pyruvate + hydrogen peroxide | intracellular | 1.4.3.2 | Plim_0135 or Plim_3414 | -
L-tyrosine:2-oxoglutarate aminotransferase | 2-oxoglutarate + L-tyrosine zwitterion ⇌ 3-(4-hydroxyphenyl)pyruvate + L-glutamate | intracellular | 2.6.1.1, 2.6.1.5, 2.6.1.57, 2.6.1.9 | Plim_0135 or Plim_3414 | -
L-tyrosine:pyruvate aminotransferase | pyruvate + L-tyrosine zwitterion ⇌ 3-(4-hydroxyphenyl)pyruvate + L-alanine zwitterion | intracellular | 2.6.1.58 | Plim_0135 or Plim_3414 | -
4-hydroxy-2-oxo-heptandioate succinate semialdehyde-lyase (pyruvate-forming) | 4-oxobutanoate + pyruvate ⇌ 4-hydroxy-2-ketopimelate | intracellular | 4.1.2.-, 4.1.2.n4 | Plim_3155 | -
R03943 | H(+) + S-adenosyl-L-homocysteine + Hordenine ⇌ S-adenosyl-L-methionine + N-methyltyraminium | intracellular | 2.1.1.- | Plim_3360 | -